Transport [c, er] in Saccharomyces cerevisiae S288C
Subsystem of The Consensus Genome-Scale Metabolic Model of Yeast (hongzhonglu/digital_cell_course), a genome-scale metabolic model of Saccharomyces cerevisiae S288C. It holds 28 reactions and 4 genes.

reaction | equation | compartment | EC | gene rule | PMID
1D-myo-inositol 1-phosphate transport | 1D-myo-inositol 1-phosphate [endoplasmic reticulum] <-> 1D-myo-inositol 1-phosphate [cytoplasm] | several | - | - | -
ADP transport | ADP [cytoplasm] <-> ADP [endoplasmic reticulum] | several | - | - | -
ATP transport | ATP [cytoplasm] <-> ATP [endoplasmic reticulum] | several | - | - | -
CO2 transport | CO2 [cytoplasm] <-> CO2 [endoplasmic reticulum] | several | - | - | -
coenzyme A transport | CoA [cytoplasm] <-> CoA [endoplasmic reticulum] | several | - | - | -
dolichol phosphate transport | dolichyl phosphate [cytoplasm] <-> dolichyl phosphate [endoplasmic reticulum] | several | - | - | -
ergosta-5,6,22,24,(28)-tetraen-3beta-ol transport | ergosta-5,7,22,24(28)-tetraen-3beta-ol [cytoplasm] <-> ergosta-5,7,22,24(28)-tetraen-3beta-ol [endoplasmic reticulum] | several | - | - | -
ergosterol transport | ergosterol [endoplasmic reticulum] <-> ergosterol [cytoplasm] | several | - | - | -
H+ diffusion | H+ [cytoplasm] <-> H+ [endoplasmic reticulum] | several | - | - | -
hexacosanoyl-CoA transport | hexacosanoyl-CoA [cytoplasm] <-> hexacosanoyl-CoA [endoplasmic reticulum] | several | - | - | -
mannan transport | mannan [cytoplasm] <-> mannan [endoplasmic reticulum] | several | - | - | -
NADP(+) transport | NADP(+) [cytoplasm] <-> NADP(+) [endoplasmic reticulum] | several | - | - | -
NADPH transport | NADPH [cytoplasm] <-> NADPH [endoplasmic reticulum] | several | - | - | -
O2 transport | oxygen [cytoplasm] <-> oxygen [endoplasmic reticulum] | several | - | - | -
palmitoyl-CoA transport | palmitoyl-CoA [cytoplasm] <-> palmitoyl-CoA [endoplasmic reticulum] | several | - | - | -
squalene transport | squalene [cytoplasm] <-> squalene [endoplasmic reticulum] | several | - | - | -
squalene-2,3-epoxide transport | (S)-2,3-epoxysqualene [endoplasmic reticulum] <-> (S)-2,3-epoxysqualene [cytoplasm] | several | - | - | -
tetracosanoyl-CoA transport | tetracosanoyl-CoA [cytoplasm] <-> tetracosanoyl-CoA [endoplasmic reticulum] | several | - | - | -
water diffusion | H2O [cytoplasm] <-> H2O [endoplasmic reticulum] | several | - | AQY2 or AQY1 | -
long-chain base transport | long-chain base backbone [endoplasmic reticulum] -> long-chain base backbone [cytoplasm] | several | - | - | -
long-chain base phosphate transport | long-chain base phosphate backbone [endoplasmic reticulum] -> long-chain base phosphate backbone [cytoplasm] | several | - | - | -
Manganese-transporting ATPase 1 (EC 3.6.3.-) | ATP [cytoplasm] + H2O [cytoplasm] + Mn(2+) [cytoplasm] <-> ADP [cytoplasm] + H+ [cytoplasm] + phosphate [cytoplasm] + Mn(2+) [endoplasmic reticulum] | several | 3.6.3.- | SPF1 | -
Zinc transporter YKE4 | Zn(2+) [cytoplasm] <-> Zn(2+) [endoplasmic reticulum] | several | - | YKE4 | -
acetate transport | acetate [cytoplasm] <-> acetate [endoplasmic reticulum] | several | - | - | -
O-phosphoethanolamine transport | H+ [cytoplasm] + O-phosphoethanolamine [cytoplasm] <-> H+ [endoplasmic reticulum] + O-phosphoethanolamine [endoplasmic reticulum] | several | - | - | -
UMP transport | UMP [cytoplasm] <-> UMP [endoplasmic reticulum] | several | - | - | -
glutathione transport | glutathione [cytoplasm] <-> glutathione [endoplasmic reticulum] | several | - | - | -
UDP-D-glucose transport | UDP-D-glucose [cytoplasm] <-> UDP-D-glucose [endoplasmic reticulum] | several | - | - | -

Genes: AQY2, AQY1, SPF1, YKE4